Lipopolysaccharide biosynthesis in Helicobacter pylori GAM231Ai
Subsystem of AGORA2 Helicobacter pylori GAM231Ai, a genome-scale metabolic model of Helicobacter pylori GAM231Ai, version 2.01. It holds 31 reactions and 21 genes.
Reactions are grouped by the subsystem they have in other AGORA2 strains.

1. 3-deoxy-D-manno-octulosonic-acid 8-phosphate synthease, reversible (KDOPSr), EC 2.5.1.55
   D-Arabinose 5-phosphate + H2O + Phosphoenolpyruvate <-> 3-Deoxy-D-manno-octulosonate 8-phosphate + phosphate  (cytoplasm)
   Genes: HMPREF1405_RS02705
   MetaNetX MNXR3176

2. 3-deoxy-manno-octulosonate-8-phosphatase (KDOPP), EC 3.1.3.45
   H2O + 3-Deoxy-D-manno-octulosonate 8-phosphate -> 3-Deoxy-D-manno-2-octulosonate + phosphate  (cytoplasm)
   Genes: HMPREF1405_RS02815
   MetaNetX MNXR3175

3. 3-deoxy-manno-octulosonate cytidylyltransferase (KDOCT2), EC 2.7.7.38
   CTP + 3-Deoxy-D-manno-2-octulosonate -> CMP-3-deoxy-D-manno-octulosonate + Diphosphate  (cytoplasm)
   Genes: WP_001941497.1 or HMPREF1405_RS03410 or HMPREF1405_RS03490 or WP_001941512.1
   MetaNetX MNXR69298

4. 3-deoxy-D-manno-octulosonic acid transferase (CDOSKT), EC 2.4.99.13
   CMP-3-deoxy-D-manno-octulosonate + KDO-lipid IV(A) <-> CMP + H+ + KDO(2)-lipid IV(A)  (cytoplasm)
   MetaNetX MNXR3620

5. Endotoxin Synthesis (lauroyl transferase) (EDTXS1), EC 2.3.1.-
   Dodecanoyl-ACP (n-C12:0ACP) + KDO(2)-lipid IV(A) -> acyl carrier protein + KDO(2)-lipid IV(A) with laurate  (cytoplasm)
   Genes: HMPREF1405_RS05115 or WP_025454106.1
   MetaNetX MNXR37169

6. Endotoxin Synthesis (myristoyl transferase) (EDTXS2), EC 2.3.1.-
   KDO(2)-lipid IV(A) with laurate + Myristoyl-ACP (n-C14:0ACP) -> acyl carrier protein + KDO(2)-lipid (A)  (cytoplasm)
   MetaNetX MNXR26675

7. heptosyltransferase I (LPS core synthesis) (HEPT1), EC 2.4.1.-
   ADP-L-glycero-D-manno-heptose + KDO(2)-lipid (A) -> ADP + H+ + heptosyl-kdo2-lipidA  (cytoplasm)
   Genes: HMPREF1405_RS05120 or WP_001941795.1
   MetaNetX MNXR2941

8. heptosyltransferase II (LPS core synthesis) (HEPT2), EC 2.4.1.-
   ADP-L-glycero-D-manno-heptose + heptosyl-kdo2-lipidA -> ADP + H+ + heptosyl-heptosyl-kdo2-lipidA  (cytoplasm)
   Genes: HMPREF1405_RS05515 or HMPREF1405_RS09385
   MetaNetX MNXR2942

9. LPS heptose kinase I (LPS core synthesis) (HEPK1), EC 2.7.1.166
   ATP + heptosyl-heptosyl-kdo2-lipidA -> ADP + H+ + phospho-heptosyl-heptosyl-kdo2-lipidA  (cytoplasm)
   MetaNetX MNXR69227

10. heptosyltransferase III (LPS core synthesis) (HEPT3), EC 2.4.1.-
   ADP-L-glycero-D-manno-heptose + phospho-heptosyl-heptosyl-kdo2-lipidA -> ADP + H+ + heptosyl-phospho-heptosyl-heptosyl-kdo2-lipidA  (cytoplasm)
   MetaNetX MNXR83108

11. LPS heptose kinase II (LPS core synthesis) (HEPK2), EC 2.7.1.167
   ATP + heptosyl-phospho-heptosyl-heptosyl-kdo2-lipidA -> ADP + H+ + phospho-heptosyl-phospho-heptosyl-heptosyl-kdo2-lipidA  (cytoplasm)
   MetaNetX MNXR69228

12. 3-deoxy-D-manno-octulosonic acid transferase III (LPS core biosynthesis) (MOAT3C), EC 2.4.99.12
   CMP-3-deoxy-D-manno-octulosonate + phospho-heptosyl-phospho-heptosyl-heptosyl-kdo2-lipidA -> CMP + H+ + kdo-phospho-heptosyl-phospho-heptosyl-heptosyl-kdo2-lipidA  (cytoplasm)
   MetaNetX MNXR69478

13. rhamnosyltransferase I (LPS core biosynthesis) (RHAT1), EC 2.4.1.-
   dTDP-L-rhamnose + kdo-phospho-heptosyl-phospho-heptosyl-heptosyl-kdo2-lipidA -> dTDP + H+ + inner core oligosaccharide lipid A (E coli)  (cytoplasm)
   MetaNetX MNXR94267

14. glucosyltransferase I (LPS core synthesis) (GLCTR1), EC 2.4.1.-
   inner core oligosaccharide lipid A (E coli) + UDPglucose -> glucosyl-inner core oligosaccharide lipid A + H+ + UDP  (cytoplasm)
   MetaNetX MNXR94192

15. galactosyltransferase I (LPS core synthesis) (GALT1), EC 2.4.1.-
   glucosyl-inner core oligosaccharide lipid A + UDPglucose -> galactosyl-glucosyl-inner core oligosaccharide lipid A + H+ + UDP  (cytoplasm)
   MetaNetX MNXR69104

16. glucosyltransferase II (LPS core synthesis) (GLCTR2), EC 2.4.1.-
   galactosyl-glucosyl-inner core oligosaccharide lipid A + UDPglucose -> glucosyl-galactosyl-glucosyl-inner core oligosaccharide lipid A + H+ + UDP  (cytoplasm)
   MetaNetX MNXR69158

17. glucosyltransferase III (LPS core synthesis) (GLCTR3), EC 2.4.1.-
   glucosyl-galactosyl-glucosyl-inner core oligosaccharide lipid A + UDPglucose -> glucosyl-glucosyl-galactosyl-glucosyl-inner core oligosaccharide lipid A + H+ + UDP  (cytoplasm)
   MetaNetX MNXR69159

18. heptosyltransferase IV (LPS core synthesis) (HEPT4), EC 2.4.1.56
   ADP-L-glycero-D-manno-heptose + glucosyl-glucosyl-galactosyl-glucosyl-inner core oligosaccharide lipid A -> ADP + core oligosaccharide lipid A + H+  (cytoplasm)
   MetaNetX MNXR83109

19. 3-deoxy-D-manno-octulosonic acid transferase (MOAT), EC 2.4.99.12
   CMP-3-deoxy-D-manno-octulosonate + 2,3,23-Tetrakis(beta-hydroxymyristoyl)-D-glucosaminyl-1,6-beta-D-glucosamine 1,4-bisphosphate -> CMP + H+ + KDO-lipid IV(A)  (cytoplasm)
   MetaNetX MNXR3619

20. 3-Deoxy-D-manno-octulosonate synthase (KDOS), EC 4.1.2.23
   D-Arabinose + Pyruvate -> 3-Deoxy-D-manno-2-octulosonate  (cytoplasm)
   MetaNetX MNXR7083

21. sedoheptulose 7-phosphate isomerase (reversible) (S7PIr), EC 5.3.1.-
   Sedoheptulose 7-phosphate <-> D-Glycero-D-manno-heptose 7-phosphate  (cytoplasm)
   MetaNetX MNXR19002

22. D-glycero-D-manno-heptose 7-phosphate kinase (GMHEPK), EC 2.7.1.167, 2.7.7.70
   ATP + D-Glycero-D-manno-heptose 7-phosphate -> ADP + D-Glycero-D-manno-heptose 1,7-bisphosphate + H+  (cytoplasm)
   MetaNetX MNXR58824

23. D-glycero-D-manno-heptose 1,7-bisphosphate phosphatase (GMHEPPA), EC 3.1.3.82, 3.1.3.83
   D-Glycero-D-manno-heptose 1,7-bisphosphate + H2O -> D-Glycero-D-manno-heptose 1-phosphate + phosphate  (cytoplasm)
   Genes: HMPREF1405_RS06830
   MetaNetX MNXR2786

24. D-glycero-D-manno-hepose 1-phosphate adenyltransferase (GMHEPAT), EC 2.7.1.167, 2.7.7.70
   ATP + D-Glycero-D-manno-heptose 1-phosphate + H+ -> ADP-D-glycero-D-manno-heptose + Diphosphate  (cytoplasm)
   MetaNetX MNXR74523

25. ADP-D-glycero-D-manno-heptose epimerase (AGMHE), EC 5.1.3.20
   ADP-D-glycero-D-manno-heptose -> ADP-L-glycero-D-manno-heptose  (cytoplasm)
   Genes: HMPREF1405_RS06835
   MetaNetX MNXR74422

26. dTDP-4-dehydrorhamnose reductase, reversible (TDPDRRr), EC 1.1.1.133
   dTDP-4-dehydro-6-deoxy-L-mannose(2-) + H+ + NADPH <-> dTDP-L-rhamnose + NADP+  (cytoplasm)
   MetaNetX MNXR69950

27. UDP-3-O-acetylglucosamine deacetylase (UHGADA), EC 3.5.1.108
   H2O + UDP-3-O-(3-hydroxytetradecanoyl)-N-acetylglucosamine -> Acetate + UDP-3-O-(3-hydroxytetradecanoyl)-D-glucosamine  (cytoplasm)
   Genes: HMPREF1405_RS06275 or WP_001941956.1
   MetaNetX MNXR56025

28. UDP-3-O-(3-hydroxymyristoyl)glucosamine acyltransferase (U23GAAT), EC 2.3.1.191
   (R)-3-Hydroxytetradecanoyl-[acyl-carrier protein] + UDP-3-O-(3-hydroxytetradecanoyl)-D-glucosamine -> acyl carrier protein + H+ + UDP-2,3-bis(3-hydroxytetradecanoyl)glucosamine  (cytoplasm)
   Genes: HMPREF1405_RS03575
   MetaNetX MNXR38093

29. Lipid A disaccaride synthase (LPADSS), EC 2.4.1.182
   2,3-Bis(3-hydroxytetradecanoyl)-beta-D-glucosaminyl 1-phosphate + UDP-2,3-bis(3-hydroxytetradecanoyl)glucosamine -> H+ + Lipid A Disaccharide + UDP  (cytoplasm)
   Genes: WP_001942041.1 or HMPREF1405_RS06795
   MetaNetX MNXR55674

30. Tetraacyldisaccharide 4kinase (TDSK), EC 2.7.1.130
   ATP + Lipid A Disaccharide -> ADP + H+ + 2,3,23-Tetrakis(beta-hydroxymyristoyl)-D-glucosaminyl-1,6-beta-D-glucosamine 1,4-bisphosphate  (cytoplasm)
   Genes: HMPREF1405_RS06595 or WP_001942009.1
   MetaNetX MNXR5010

31. UDP-sugar hydrolase (USHD), EC 3.6.1.45
   H2O + UDP-2,3-bis(3-hydroxytetradecanoyl)glucosamine -> 2 H+ + 2,3-Bis(3-hydroxytetradecanoyl)-beta-D-glucosaminyl 1-phosphate + UMP  (cytoplasm)
   MetaNetX MNXR5314